Folate metabolism in Filifactor alocis ATCC 35896
Subsystem of AGORA 1.03 Filifactor alocis ATCC 35896, a genome-scale metabolic model of Filifactor alocis ATCC 35896. It holds 16 reactions and 13 genes.

1. alkaline phosphatase (Dihydroneopterin), EC 3.1.3.1
   7,8-dihydroneopterin 3-triphosphate(4-) + 3 H2O => Dihydroneopterin + 2 H+ + 3 phosphate  (cytosol)
   Genes: g.26890.CDS.198

2. dihydrofolate synthase, EC 6.3.2.12, 6.3.2.17
   ATP + Dihydropteroate + L-glutamate(1-) => ADP + 7,8-Dihydrofolate + H+ + phosphate  (cytosol)
   Genes: 546269.3.peg.1038 or 546269.3.peg.802

3. dihydrofolate reductase
   7,8-Dihydrofolate + NADP+ <=> Folate + NADPH  (cytosol)
   Genes: g.26890.CDS.1186

4. Dihydrofolate Reductase, EC 1.5.1.3
   7,8-Dihydrofolate + H+ + NADPH <=> NADP+ + 5,6,7,8-Tetrahydrofolate  (cytosol)
   Genes: 546269.3.peg.867

5. Folylpolyglutamate Synthetase
   ATP + 4 L-glutamate(1-) + 5,6,7,8-Tetrahydrofolate => pentaglutamyl folate (THF) + ADP + 3 H2O + H+ + phosphate  (cytosol)
   Genes: 546269.3.peg.1038 or 546269.3.peg.802

6. TetrahydrofolateL-glutamate gamma-ligase (ADP-forming), EC 6.3.2.17
   ATP + L-glutamate(1-) + 5,6,7,8-Tetrahydrofolate => ADP + H+ + phosphate + Tetrahydrofolyl-[Glu](2)  (cytosol)
   Genes: (g.26890.CDS.112 or g.26890.CDS.512) and (g.26890.CDS.512 or g.26890.CDS.112)

7. Formate-Tetrahydrofolate Ligase
   ATP + Formate + 5,6,7,8-Tetrahydrofolate => 10-Formyltetrahydrofolate + ADP + phosphate  (cytosol)
   Genes: g.26890.CDS.178

8. Folylpolyglutamate Synthetase (10Fthf)
   10-Formyltetrahydrofolate + ATP + 4 L-glutamate(1-) => 10-formyltetrahydrofolate-[Glu](5) + ADP + 3 H2O + H+ + phosphate  (cytosol)
   Genes: (g.26890.CDS.112 or g.26890.CDS.512) and (g.26890.CDS.512 or g.26890.CDS.112)

9. Methenyltetrahydrofolate Cyclohydrolase, EC 1.5.1.15, 3.5.4.9
   H2O + 5,10-Methenyltetrahydrofolate <=> 10-Formyltetrahydrofolate + H+  (cytosol)
   Genes: g.26890.CDS.178 or (g.26890.CDS.505 and g.26890.CDS.505)

10. Glutamate formiminotransferase (EC 2.1.2.5) @ Glutamate formyltransferase
   5-Formiminotetrahydrofolate + L-glutamate(1-) <=> N-Formimidoyl-L-glutamate + H+ + 5,6,7,8-Tetrahydrofolate  (cytosol)
   Genes: g.26890.CDS.1042

11. Glycine Cleavage System, EC 1.4.4.2, 1.8.1.4, 2.1.2.10
   Glycine + NAD+ + 5,6,7,8-Tetrahydrofolate => CO2 + 5,10-Methylenetetrahydrofolate + NADH + Ammonium  (cytosol)
   Genes: g.26890.CDS.304

12. Methylenetetrahydrofolate Dehydrogenase (NADP), EC 1.5.1.5
   5,10-Methylenetetrahydrofolate + NADP+ <=> 5,10-Methenyltetrahydrofolate + NADPH  (cytosol)
   Genes: g.26890.CDS.505 and g.26890.CDS.505

13. aminomethyltransferase
   5-formyltetrahydrofolate(2-) + H+ <=> H2O + 5,10-Methenyltetrahydrofolate  (cytosol)
   Genes: g.26890.CDS.304

14. Formiminotetrahydrofolate Cyclodeaminase (Ec 4.3.1.4)
   5-Formiminotetrahydrofolate + 2 H+ <=> 5,10-Methenyltetrahydrofolate + Ammonium  (cytosol)
   Genes: g.26890.CDS.396

15. Methylenetetrahydrofolate Dehydrogenase (NAD), EC 1.5.1.15
   5,10-Methylenetetrahydrofolate + NAD+ <=> 5,10-Methenyltetrahydrofolate + NADH  (cytosol)

16. 5-Formethyltetrahydrofolate Cyclo-Ligase, EC 6.3.3.2
   5-formyltetrahydrofolate(2-) + ATP => ADP + 5,10-Methenyltetrahydrofolate + phosphate  (cytosol)
   Genes: g.26890.CDS.417

Genes: g.26890.CDS.198, g.26890.CDS.1186, 546269.3.peg.867, 546269.3.peg.1038, 546269.3.peg.802, g.26890.CDS.304, g.26890.CDS.396, g.26890.CDS.112, g.26890.CDS.512, g.26890.CDS.417, g.26890.CDS.178, g.26890.CDS.1042, g.26890.CDS.505